AGORA2 Robinsoniella nov ERR2221391: Thiamine metabolism
Organism: Robinsoniella nov ERR2221391
9 reactions and 12 genes.

reaction | equation | compartment | EC | gene rule | PMID
AHMMPS: 4-amino-5-hydroxymethyl-2-methylpyrimidine synthetase | 5-amino-1-(5-phospho-D-ribosyl)imidazole + H2O → 4-Amino-5-hydroxymethyl-2-methylpyrimidine + glycolaldehyde + 0.5 O2 + phosphate | cytosol | - | ERR2221391.contigs.RAST.CDS.676 | -
HMPK1: hydroxymethylpyrimidine kinase (ATP) | 4-Amino-5-hydroxymethyl-2-methylpyrimidine + ATP → 4-Amino-2-methyl-5-phosphomethylpyrimidine + ADP + H+ | cytosol | 2.7.1.49 | ERR2221391.contigs.RAST.CDS.671 | -
PMPK: phosphomethylpyrimidine kinase | 4-Amino-2-methyl-5-phosphomethylpyrimidine + ATP → 2-Methyl-4-amino-5-hydroxymethylpyrimidine diphosphate + ADP | cytosol | 2.7.4.7 | ERR2221391.contigs.RAST.CDS.671 | -
TMPPP: thiamine-phosphate diphosphorylase | 2-Methyl-4-amino-5-hydroxymethylpyrimidine diphosphate + 4-Methyl-5-(2-phosphoethyl)-thiazole + H+ → Diphosphate + Thiamin monophosphate | cytosol | 2.5.1.3 | ERR2221391.contigs.RAST.CDS.672 | -
TMPK: thiamine-phosphate kinase | ATP + Thiamin monophosphate → ADP + Thiamine diphosphate | cytosol | 2.7.4.16 | ERR2221391.contigs.RAST.CDS.3076 | -
AMPMS2: 4-amino-2-methyl-5-phosphomethylpyrimidine synthetase | 5-amino-1-(5-phospho-D-ribosyl)imidazole + H2O + NAD+ → 4-Amino-2-methyl-5-phosphomethylpyrimidine + 2 Formate + 3 H+ + NADH | cytosol | - | - | -
HETZK: hydroxyethylthiazole kinase | 4-Methyl-5-(2-hydroxyethyl)-thiazole + ATP → 4-Methyl-5-(2-phosphoethyl)-thiazole + ADP + H+ | cytosol | 2.7.1.50 | ERR2221391.contigs.RAST.CDS.673 | -
THZPSN: thiazole phosphate synthesis | ATP + L-cysteine + 1-deoxy-D-xylulose 5-phosphate + L-tyrosine → 4-Hydroxy-benzyl alcohol + 4-Methyl-5-(2-phosphoethyl)-thiazole + L-alanine + AMP + CO2 + H2O + H+ + Diphosphate | cytosol | - | ERR2221391.contigs.RAST.CDS.1058 and ERR2221391.contigs.RAST.CDS.1057 and unknown gene and ERR2221391.contigs.RAST.CDS.1059 and (ERR2221391.contigs.RAST.CDS.313 or ERR2221391.contigs.RAST.CDS.1827 or ERR2221391.contigs.RAST.CDS.2657) and unknown gene | -
TMDPK: Thiamin Pyrophosphokinase (Ec 2.7.6.2) | ATP + Thiamin → AMP + H+ + Thiamine diphosphate | cytosol | 2.7.6.2 | ERR2221391.contigs.RAST.CDS.985 | -

Genes: ERR2221391.contigs.RAST.CDS.676, ERR2221391.contigs.RAST.CDS.673, ERR2221391.contigs.RAST.CDS.671, ERR2221391.contigs.RAST.CDS.1058, ERR2221391.contigs.RAST.CDS.1057, ERR2221391.contigs.RAST.CDS.1059, ERR2221391.contigs.RAST.CDS.313, ERR2221391.contigs.RAST.CDS.1827, ERR2221391.contigs.RAST.CDS.2657, ERR2221391.contigs.RAST.CDS.985, ERR2221391.contigs.RAST.CDS.3076, ERR2221391.contigs.RAST.CDS.672